Glycerophospholipid metabolism in Helicobacter mustelae (strain ATCC 43772 / LMG 18044 / NCTC 12198 / 12198)
Subsystem of Path2Models BMID000000141355, a genome-scale metabolic model of Helicobacter mustelae (strain ATCC 43772 / LMG 18044 / NCTC 12198 / 12198). It holds 16 reactions and 22 genes.
The model assigns no subsystems; reactions are grouped by the KEGG pathway of their KEGG reaction, so a group may be only a fragment of its pathway. Arrows are two-way because the pipeline did not curate directions.

- H(+) + CMP + 3-sn-phosphatidyl-L-serine <=> a CDP-diacylglycerol + L-serine in the intracellular. CDP-diacylglycerol:L-serine 3-phosphatidyltransferase (EC 2.7.8.8), encoded by HMU02210 or MetaCyc_GJBK_232_MONOMER.
- H(+) + diphosphate(3-) + a CDP-diacylglycerol <=> H(+) + a 1,2-diacylglycerol-3-phosphate + CTP(3-) in the intracellular. CTP:phosphatidate cytidyltransferase (EC 2.7.7.41), encoded by HMU07930 or MetaCyc_GJBK_819_MONOMER.
- a 1,2-diacylglycerol-3-phosphate + CoA <=> 1-acyl-sn-glycerol 3-phosphate + acyl-CoA in the intracellular. acyl-CoA:1-acyl-sn-glycerol-3-phosphate 2-O-acyltransferase (EC 2.3.1.51), encoded by HMU09420 or MetaCyc_GJBK_968_MONOMER.
- CoA + 1-acyl-sn-glycerol 3-phosphate <=> acyl-CoA + sn-glycerol 3-phosphate(2-) in the intracellular. acyl-CoA:sn-glycerol-3-phosphate 1-O-acyltransferase (EC 2.3.1.15), encoded by HMU00700 or HMU07420.
- H2O + sn-glycero-3-phosphoethanolamine zwitterion <=> H(+) + ethanolamine + sn-glycerol 3-phosphate(2-) in the intracellular. sn-Glycero-3-phosphoethanolamine glycerophosphohydrolase (EC 3.1.4.2, 3.1.4.46), encoded by HMU00580.
- ethanolamine + 3-sn-phosphatidyl-L-serine <=> sn-glycero-3-phosphoethanolamine zwitterion + L-serine in the intracellular. L-1-phosphatidylethanolamine:L-serine phosphatidyltransferase (EC 2.7.8.29), encoded by HMU02200 or HMU12240.
- H(+) + 3-sn-phosphatidyl-L-serine <=> CO(2) + sn-glycero-3-phosphoethanolamine zwitterion in the intracellular. Phsophatidyl-L-serine carboxy-lyase (EC 4.1.1.65), encoded by HMU02200 or HMU12240 or MetaCyc_GJBK_1257_MONOMER.
- H(+) + NADH(2-) + glycerone phosphate <=> sn-glycerol 3-phosphate(2-) + NAD(+) in the intracellular. sn-Glycerol-3-phosphate:NAD+ 2-oxidoreductase (EC 1.1.1.261, 1.1.1.8, 1.1.1.94), encoded by HMU01880 or MetaCyc_GJBK_515_MONOMER.
- H(+) + NADPH + glycerone phosphate <=> NADP(+) + sn-glycerol 3-phosphate(2-) in the intracellular. sn-Glycerol-3-phosphate:NADP+ 2-oxidoreductase (EC 1.1.1.261, 1.1.1.94), encoded by HMU01880 or MetaCyc_GJBK_515_MONOMER or MetaCyc_GJBK_198_MONOMER.
- H(+) + sn-glycerol 3-phosphate(2-) + FAD <=> H(+) + FADH2 + glycerone phosphate in the intracellular. sn-Glycerol-3-phosphate:(acceptor) 2-oxidoreductase (EC 1.1.5.3, 1.1.99.5), encoded by HMU04900.
- H2O + 3-(3-sn-phosphatidyl)-sn-glycerol 1-phosphate <=> sn-glycerol 3-phosphate(2-) + phosphate in the intracellular. Phosphatidylglycerophosphate phosphohydrolase (EC 3.1.3.27), encoded by HMU13490 or MetaCyc_GJBK_1382_MONOMER.
- H2O + L-alpha-glycerophosphocholine <=> H(+) + sn-glycerol 3-phosphate(2-) + choline in the intracellular. sn-Glycero-3-phosphocholine glycerophosphohydrolase (EC 3.1.4.2, 3.1.4.46), encoded by HMU00580.
- H(+) + CMP + 3-(3-sn-phosphatidyl)-sn-glycerol 1-phosphate <=> a CDP-diacylglycerol + sn-glycerol 3-phosphate(2-) in the intracellular. CDP-diacylglycerol:sn-glycerol-3-phosphate 3-phosphatidyltransferase (EC 2.7.8.5), encoded by HMU04530 or MetaCyc_GJBK_474_MONOMER.
- H(+) + a 1,2-diacylglycerol-3-phosphate + ADP <=> ATP + 1,2-diacyl-sn-glycerol in the intracellular. ATP:1,2-diacylglycerol 3-phosphotransferase (EC 2.7.1.107), encoded by HMU08820 or MetaCyc_GJBK_909_MONOMER.
- 1,2-diacyl-sn-glycerol + phosphate <=> a 1,2-diacylglycerol-3-phosphate + H2O in the intracellular. 1,2-diacyl-sn-glycerol 3-phosphate phosphohydrolase (EC 3.1.3.4, 3.1.3.81), encoded by HMU08820.
- H(+) + a 1,2-diacylglycerol-3-phosphate + CDP <=> 1,2-diacyl-sn-glycerol + CTP(3-) in the intracellular. CTP:1,2-diacyl-sn-glycerol 3-phosphotransferase (EC 2.7.1.174), encoded by HMU08820.

Genes: HMU02210, MetaCyc_GJBK_232_MONOMER, HMU09420, MetaCyc_GJBK_968_MONOMER, HMU00700, HMU07420, HMU08820, MetaCyc_GJBK_909_MONOMER, HMU00580, HMU01880, MetaCyc_GJBK_515_MONOMER, MetaCyc_GJBK_198_MONOMER, HMU04900, HMU13490, MetaCyc_GJBK_1382_MONOMER, HMU07930, MetaCyc_GJBK_819_MONOMER, HMU02200, HMU12240, MetaCyc_GJBK_1257_MONOMER, HMU04530, MetaCyc_GJBK_474_MONOMER